One subsystem of 1871012.0 (lanl/friendlyNets), a genome-scale metabolic model of Mobilibacterium timonense: 4 reactions and 3 genes.
The model file names no subsystems; reactions are grouped by the subsystem or pathway that their identifiers have in BiGG, VMH, KEGG or MetaCyc, so a group may be only a fragment of its pathway.

- Formaldehyde + GSH <-> S-(Hydroxymethyl)glutathione in the cytosol. S-(hydroxymethyl)glutathione synthase (EC 4.4.1.22), no gene assigned.
- D-fructose-6-phosphate + ATP -> D-fructose-1,6-bisphosphate + ADP + H+ in the cytosol. ATP:D-fructose-6-phosphate 1-phosphotransferase (EC 2.7.1.11), encoded by MBM6990553.1.
- H2O + D-fructose-1,6-bisphosphate -> Phosphate + D-fructose-6-phosphate in the cytosol. D-Fructose-1,6-bisphosphate 1-phosphohydrolase (EC 3.1.3.11), encoded by MBM6990407.1.
- D-fructose-1,6-bisphosphate <-> Glycerone-phosphate + Glyceraldehyde3-phosphate in the cytosol. D-fructose-1,6-bisphosphate D-glyceraldehyde-3-phosphate-lyase (glycerone-phosphate-forming) (EC 4.1.2.13), encoded by MBM6991641.1.

Subsystem: Methane metabolism